Path2Models BMID000000142242: C5-Branched dibasic acid metabolism
Organism: Streptococcus pneumoniae serotype 1 (strain INV104)
5 reactions and 5 genes.
The model assigns no subsystems; reactions are grouped by the KEGG pathway of their KEGG reaction, so a group may be only a fragment of its pathway. Arrows are two-way because the pipeline did not curate directions.

- H2O + citraconate(2-) <=> D-erythro-3-methylmalate(2-) in the intracellular. R03898 (EC 4.2.1.35), encoded by INV104_10790. KEGG R03898.
- NADH(2-) + CO(2) + 2-oxobutanoate <=> D-erythro-3-methylmalate(2-) + NAD(+) in the intracellular. (2R,3S)-3-methylmalate:NAD+ oxidoreductase (EC 1.1.1.85, 1.1.1.n5), encoded by INV104_10810. KEGG R00994.
- H2O + citraconate(2-) <=> D-citramalate(2-) in the intracellular. (R)-2-Methylmalate hydro-lyase (EC 4.2.1.35), encoded by INV104_10790. KEGG R03896.
- H(+) + 2 pyruvate <=> CO(2) + 2-acetyllactate in the intracellular. pyruvate:pyruvate acetaldehydetransferase (decarboxylating) (EC 2.2.1.6, 4.1.3.18), encoded by INV104_03830 or INV104_03840. KEGG R00006, R00226.
- H(+) + 2-acetyllactate <=> CO(2) + (R)-acetoin in the intracellular. 2-Acetolactate carboxy-lyase (EC 4.1.1.5), encoded by INV104_11860. KEGG R02947, R02948.